AGORA2 Enterococcus faecalis UAA943: Nucleotide interconversion
Organism: Enterococcus faecalis UAA943
70 reactions and 35 genes.

1. 2,3-Cyclic UMP 3-nucleotidohydrolase, EC 3.1.4.16
   2,3-cyclic UMP(1-) + H2O → 3-UMP(2-) + H+  (cytosol)
   Genes: SCU_RS03965 or SCU_RS15755
   MetaNetX MNXR34

2. 2,3-Cyclic CMP 3-nucleotidohydrolase, EC 3.1.4.16
   2,3-Cyclic CMP + H2O → 3-cmp + H+  (cytosol)
   Genes: SCU_RS03965 or SCU_RS15755
   MetaNetX MNXR35

3. 2,3-Cyclic AMP 3-nucleotidohydrolase, EC 3.1.4.16
   2,3-Cyclic AMP + H2O → 3-AMP(2-) + H+  (cytosol)
   Genes: SCU_RS03965 or SCU_RS15755
   MetaNetX MNXR36

4. 2,3-Cyclic GMP 3-nucleotidohydrolase, EC 3.1.4.16
   2,3-Cyclic GMP + H2O → 3-GMP + H+  (cytosol)
   Genes: SCU_RS15755 or SCU_RS03965
   MetaNetX MNXR37

5. Adenylate Kinase, EC 2.7.4.3
   AMP + ATP ⇌ 2 ADP  (cytosol)
   Genes: 1157377.3.238_17.peg
   Rhea 12976; KEGG R00127; MetaNetX MNXR95450

6. adenylate kinase (Inorganic triphosphate), EC 2.7.4.3
   AMP + triphosphate(5-) ⇌ ADP + Diphosphate  (cytosol)
   Genes: SCU_RS04555
   MetaNetX MNXR480

7. Adentylate Kinase (GTP), EC 2.7.4.10, 2.7.4.4
   AMP + GTP ⇌ ADP + GDP  (cytosol)
   Genes: 1157377.3.238_17.peg
   MetaNetX MNXR95452

8. Adenylate Cyclase, EC 4.6.1.1
   ATP → 3,5-cyclic AMP(1-) + Diphosphate  (cytosol)
   Genes: SCU_RS14870 or SCU_RS14870
   Rhea 15392; KEGG R00089; MetaNetX MNXR95444

9. ADPribose Diphosphatase, EC 3.6.1.13
   ADPribose + H2O → AMP + 2 H+ + alpha-D-Ribose 5-phosphate  (cytosol)
   Genes: SCU_RS14985
   MetaNetX MNXR95480

10. 3, 5-Bisphosphate Nucleotidase, EC 3.1.3.7, 3.1.3.97
   H2O + adenosine 3,5-bismonophosphate(4-) → AMP + phosphate  (cytosol)
   Rhea 10043; KEGG R00188; MetaNetX MNXR96321

11. ATPcytidine 5-Phosphotransferase, EC 2.7.1.213, 2.7.1.48
   ATP + Cytidine → ADP + CMP + H+  (cytosol)
   Genes: SCU_RS06520
   Rhea 24677; KEGG R00513; MetaNetX MNXR97041

12. cytidine kinase (GTP), EC 2.7.1.213, 2.7.1.48
   Cytidine + GTP → CMP + GDP + H+  (cytosol)
   Genes: SCU_RS06520
   Rhea 28165; KEGG R00517; MetaNetX MNXR97042

13. Cytidylate Kinase (CMP), EC 2.7.4.14, 2.7.4.25
   ATP + CMP ⇌ ADP + CDP  (cytosol)
   Genes: SCU_RS10705
   Rhea 11603; KEGG R00512; MetaNetX MNXR97047

14. adenylate kinase (CTP)
   AMP + CTP ⇌ ADP + CDP  (cytosol)
   Genes: 1157377.3.238_17.peg

15. Nucleoside-Diphosphate Kinase (ATP:CDP), EC 2.7.4.6
   ATP + CDP ⇌ ADP + CTP  (cytosol)
   Genes: SCU_RS07860
   Rhea 25240; KEGG R00570; MetaNetX MNXR101936

16. ribonucleoside-triphosphate reductase (CTP), EC 1.17.4.2
   CTP + Reduced thioredoxin → dCTP + H2O + Oxidized thioredoxin  (cytosol)
   Genes: SCU_RS15250
   KEGG R02022; MetaNetX MNXR104076

17. adenylate kinase (dCTP)
   AMP + dCTP ⇌ ADP + dCDP  (cytosol)
   Genes: 1157377.3.238_17.peg

18. Cytidylate Kinase (dCMP), EC 2.7.4.13, 2.7.4.14, 2.7.4.25
   ATP + dCMP ⇌ ADP + dCDP  (cytosol)
   Genes: SCU_RS10705
   Rhea 25097; KEGG R01665; MetaNetX MNXR97053

19. Nucleoside-Diphosphate Kinase (ATP:dCDP), EC 2.7.4.6
   ATP + dCDP ⇌ ADP + dCTP  (cytosol)
   Genes: SCU_RS07860
   Rhea 27681; KEGG R02326; MetaNetX MNXR101939

20. Ribonucleoside-Diphosphate Reductase (CDP), EC 1.17.4.1
   CDP + Reduced thioredoxin → dCDP + H2O + Oxidized thioredoxin  (cytosol)
   Genes: SCU_RS05490 and (SCU_RS10415 or SCU_RS05495) and SCU_RS05485
   KEGG R02024; MetaNetX MNXR104064

21. Deoxyuridine Kinase (ATP:Deoxyuridine), EC 2.7.1.145, 2.7.1.21
   ATP + Deoxyuridine → ADP + dUMP + H+  (cytosol)
   Genes: SCU_RS14335
   Rhea 28209; KEGG R02099; MetaNetX MNXR97817

22. Thymidylate Synthase, EC 2.1.1.45
   dUMP + 5,10-Methylenetetrahydrofolate → 7,8-Dihydrofolate + dTMP  (cytosol)
   Genes: 1157377.3.1469_20.peg
   KEGG R02101; MetaNetX MNXR104889

23. DTMP Kinase, EC 2.7.4.12, 2.7.4.13, 2.7.4.9
   ATP + dTMP → ADP + dTDP  (cytosol)
   Genes: SCU_RS15300
   Rhea 13520; KEGG R02094; MetaNetX MNXR97804

24. adenylate kinase (dTTP)
   AMP + dTTP ⇌ ADP + dTDP  (cytosol)
   Genes: 1157377.3.238_17.peg

25. Nucleoside-Diphosphate Kinase (ATP:dTDP), EC 2.7.4.6
   ATP + dTDP ⇌ ADP + dTTP  (cytosol)
   Genes: SCU_RS07860
   Rhea 27685; KEGG R02093; MetaNetX MNXR101937

26. Deoxyuridine Phosphorylase, EC 2.4.2.1, 2.4.2.2, 2.4.2.3, 2.4.2.4
   Deoxyuridine + phosphate ⇌ 2-Deoxy-D-ribose 1-phosphate + uracil  (cytosol)
   Genes: (SCU_RS04370 or SCU_RS04365) or SCU_RS04315
   Rhea 22827; KEGG R02484; MetaNetX MNXR97818

27. Inosine hydrolase, EC 3.2.2.8
   H2O + Inosine → Hypoxanthine + D-ribose  (cytosol)
   Genes: SCU_RS12570
   MetaNetX MNXR69281

28. hypoxanthine dehydrogenase, EC 1.17.1.4
   H2O + Hypoxanthine + NAD+ → H+ + NADH + Xanthine  (cytosol)
   Genes: SCU_RS14405 or SCU_RS14405
   Rhea 24673; KEGG R01768; MetaNetX MNXR100747

29. Purine-Nucleoside Phosphorylase (Xanthosine), EC 2.4.2.-, 2.4.2.1
   phosphate + xanthosine ⇌ alpha-D-Ribose 1-phosphate + Xanthine  (cytosol)
   Genes: SCU_RS04370 or SCU_RS04365
   Rhea 27641; KEGG R02297; MetaNetX MNXR103349

30. Purine-Nucleoside Phosphorylase (Adenosine), EC 2.4.2.1
   Adenosine + phosphate ⇌ Adenine + alpha-D-Ribose 1-phosphate  (cytosol)
   Genes: SCU_RS04370 or SCU_RS04365
   Rhea 27645; KEGG R01561; MetaNetX MNXR103343

31. adenine deaminase, EC 3.5.4.2
   Adenine + H2O + H+ → Hypoxanthine + Ammonium  (cytosol)
   Genes: SCU_RS09450
   Rhea 23691; KEGG R01244; MetaNetX MNXR95443

32. Nucleoside-Diphosphate Kinase (ATP:GDP), EC 2.7.4.6
   ATP + GDP ⇌ ADP + GTP  (cytosol)
   Genes: SCU_RS07860
   Rhea 27689; KEGG R00330; MetaNetX MNXR96119

33. Nucleoside-Diphosphate Kinase (ATP:UDP), EC 2.7.4.6
   ATP + UDP ⇌ ADP + UTP  (cytosol)
   Genes: 1157377.3.890_16.peg
   Rhea 25101; KEGG R00156; MetaNetX MNXR101935

34. CTP Synthase (NH3), EC 6.3.4.2
   ATP + Ammonium + UTP → ADP + CTP + 2 H+ + phosphate  (cytosol)
   Genes: SCU_RS09085
   Rhea 16600; KEGG R00571; MetaNetX MNXR96944

35. UTPcytidine 5-phosphotransferase, EC 2.7.1.48
   Cytidine + UTP → CMP + H+ + UDP  (cytosol)
   Genes: SCU_RS06520
   MetaNetX MNXR73672

36. ribonucleoside-triphosphate reductase (UTP), EC 1.17.4.2
   Reduced thioredoxin + UTP → dUTP + H2O + Oxidized thioredoxin  (cytosol)
   Genes: SCU_RS15250
   KEGG R02023; MetaNetX MNXR104079

37. adenylate kinase (dUTP)
   AMP + dUTP ⇌ ADP + dUDP  (cytosol)
   Genes: 1157377.3.238_17.peg

38. Nucleoside-Diphosphate Kinase (ATP:dUDP), EC 2.7.4.6
   ATP + dUDP ⇌ ADP + dUTP  (cytosol)
   Genes: SCU_RS07860
   Rhea 28585; KEGG R02331; MetaNetX MNXR101938

39. Uridine triphosphate:AMP phosphotransferase, EC 2.7.4.10
   AMP + UTP ⇌ ADP + UDP  (cytosol)
   Genes: 1157377.3.238_17.peg
   MetaNetX MNXR73615

40. 5-Nucleotidase (AMP), EC 3.1.3.5
   AMP + H2O → Adenosine + phosphate  (cytosol)
   Genes: SCU_RS03965
   Rhea 29378; KEGG R00183; MetaNetX MNXR102037

41. Ribonucleoside-Diphosphate Reductase (ADP), EC 1.17.4.1
   ADP + Reduced thioredoxin → dADP + H2O + Oxidized thioredoxin  (cytosol)
   Genes: SCU_RS05485 and SCU_RS05490 and (SCU_RS10415 or SCU_RS05495)
   KEGG R02017; MetaNetX MNXR104060

42. adenylate kinase (dATP)
   AMP + dATP ⇌ ADP + dADP  (cytosol)
   Genes: 1157377.3.238_17.peg

43. guanylate kinase (GMPdATP), EC 2.7.4.8
   dATP + GMP ⇌ dADP + GDP  (cytosol)
   Genes: SCU_RS16715 or SCU_RS14525
   MetaNetX MNXR69139

44. Nucleoside-Diphosphate Kinase (ATP:dADP), EC 2.7.4.6
   ATP + dADP ⇌ ADP + dATP  (cytosol)
   Genes: SCU_RS07860
   Rhea 27677; KEGG R01137; MetaNetX MNXR101940

45. ATP:AMP Phosphotransferase Ec:2.7.4.11
   ATP + dAMP(2-) ⇌ ADP + dADP  (cytosol)
   Genes: SCU_RS04555
   MetaNetX MNXR68634

46. Ribonucleoside-Diphosphate Reductase (GDP), EC 1.17.4.1
   GDP + Reduced thioredoxin → dGDP + H2O + Oxidized thioredoxin  (cytosol)
   Genes: SCU_RS05485 and SCU_RS05490 and (SCU_RS10415 or SCU_RS05495)
   KEGG R02019; MetaNetX MNXR104062

47. adenylate kinase (dGTP)
   AMP + dGTP ⇌ ADP + dGDP  (cytosol)
   Genes: 1157377.3.238_17.peg

48. Deoxyguanylate Kinase (dGMP:ATP), EC 2.7.4.12, 2.7.4.13, 2.7.4.8
   ATP + dGMP ⇌ ADP + dGDP  (cytosol)
   Genes: SCU_RS16715 or SCU_RS14525
   Rhea 12700; KEGG R02090; MetaNetX MNXR97320

49. Nucleoside-Diphosphate Kinase (ATP:dGDP), EC 2.7.4.6
   ATP + dGDP ⇌ ADP + dGTP  (cytosol)
   Genes: SCU_RS07860
   Rhea 27693; KEGG R01857; MetaNetX MNXR96118

50. Ribonucleoside-Diphosphate Reductase (UDP), EC 1.17.4.1
   Reduced thioredoxin + UDP → dUDP + H2O + Oxidized thioredoxin  (cytosol)
   Genes: SCU_RS05485 and SCU_RS05490 and (SCU_RS10415 or SCU_RS05495)
   KEGG R02018; MetaNetX MNXR104066

51. ribonucleoside-triphosphate reductase (ATP), EC 1.17.4.2
   ATP + Reduced thioredoxin → dATP + H2O + Oxidized thioredoxin  (cytosol)
   Genes: SCU_RS15250
   KEGG R02014; MetaNetX MNXR104070

52. ribonucleoside-triphosphate reductase (GTP), EC 1.17.4.2
   GTP + Reduced thioredoxin → dGTP + H2O + Oxidized thioredoxin  (cytosol)
   Genes: SCU_RS15250
   KEGG R02020; MetaNetX MNXR104073

53. Thymidine Kinase (ATP:Thymidine), EC 2.7.1.145, 2.7.1.21
   ATP + Thymidine → ADP + dTMP + H+  (cytosol)
   Genes: SCU_RS14335
   KEGG R01567; MetaNetX MNXR104885

54. uridylate kinase (UMP), EC 2.7.4.22
   ATP + UMP → ADP + UDP  (cytosol)
   Genes: 1157377.3.2049_15.peg

55. Adenylosuccinate Synthase, EC 6.3.4.4
   L-aspartate + GTP + IMP → N6-(1,2-Dicarboxyethyl)-AMP + GDP + 2 H+ + phosphate  (cytosol)
   Genes: 1157377.3.78.peg
   Rhea 15756; KEGG R01135; MetaNetX MNXR95495

56. ITPcytidine 5-phosphotransferase, EC 2.7.4.14
   Cytidine + ITP(3-) → CMP + H+ + IDP(3-)  (cytosol)
   Genes: SCU_RS10705
   MetaNetX MNXR73711

57. Nucleoside-Diphosphate Kinase (ATP:IDP), EC 2.7.4.6
   ATP + IDP(3-) ⇌ ADP + ITP(3-)  (cytosol)
   Genes: SCU_RS07860
   Rhea 30350; KEGG R00722; MetaNetX MNXR101941

58. Deoxyadenosine Deaminase, EC 3.5.4.4
   2-deoxyadenosine + H2O + H+ → Deoxyinosine + Ammonium  (cytosol)
   Genes: SCU_RS04305
   Rhea 28193; KEGG R02556; MetaNetX MNXR97076

59. Deoxyadenosine Kinase, EC 2.7.1.145, 2.7.1.74, 2.7.1.76
   ATP + 2-deoxyadenosine → ADP + dAMP(2-) + H+  (cytosol)
   Genes: SCU_RS06175 and SCU_RS06175
   Rhea 23455; KEGG R02089; MetaNetX MNXR97079

60. 5-Nucleotidase (dAMP), EC 3.1.3.5, 3.1.3.89
   dAMP(2-) + H2O → 2-deoxyadenosine + phosphate  (cytosol)
   Genes: SCU_RS03965
   Rhea 29374; KEGG R02088; MetaNetX MNXR102036

61. Guanylate Kinase (GMP:ATP), EC 2.7.4.8
   ATP + GMP ⇌ ADP + GDP  (cytosol)
   Genes: SCU_RS16715 or SCU_RS14525
   Rhea 20783; KEGG R00332; MetaNetX MNXR100144

62. GMP Reductase, EC 1.7.1.7
   GMP + 2 H+ + NADPH → IMP + NADP+ + Ammonium  (cytosol)
   Genes: 1157377.3.2078.peg
   Rhea 17188; KEGG R01134; MetaNetX MNXR100382

63. IMP Dehydrogenase, EC 1.1.1.205
   H2O + IMP + NAD+ → H+ + NADH + Xanthosine 5-phosphate  (cytosol)
   Genes: 1157377.3.183_19.peg or 1157377.3.1830_19.peg
   Rhea 11711; KEGG R01130; MetaNetX MNXR100830

64. GMP Synthase, EC 6.3.5.2
   ATP + L-glutamine + H2O + Xanthosine 5-phosphate → AMP + L-glutamate + GMP + 2 H+ + Diphosphate  (cytosol)
   Genes: 1157377.3.4_17.peg
   Rhea 11683; KEGG R01231; MetaNetX MNXR100384

65. 5-Nucleotidase (GMP), EC 3.1.3.5
   GMP + H2O → Guanosine + phosphate  (cytosol)
   Genes: SCU_RS03965
   Rhea 27717; KEGG R01227; MetaNetX MNXR100381

66. Guanosine ribohydrolase, EC 3.2.2.1
   Guanosine + H2O → Guanine + D-ribose  (cytosol)
   Genes: SCU_RS12570
   MetaNetX MNXR69180

67. 5-Nucleotidase (XMP), EC 3.1.3.5
   H2O + Xanthosine 5-phosphate → phosphate + xanthosine  (cytosol)
   Genes: SCU_RS03965
   Rhea 28533; KEGG R02719; MetaNetX MNXR102029

68. Xanthosine hydrolase, EC 3.2.2.8
   H2O + xanthosine → D-ribose + Xanthine  (cytosol)
   Genes: SCU_RS12570
   MetaNetX MNXR70077

69. 5-Nucleotidase (dGMP), EC 3.1.3.5, 3.1.3.89
   dGMP + H2O → Deoxyguanosine + phosphate  (cytosol)
   Genes: SCU_RS03965
   Rhea 29382; KEGG R01968; MetaNetX MNXR102038

70. ATP:Deoxyguanosine 5-Phosphotransferase, EC 2.7.1.113
   ATP + Deoxyguanosine → ADP + dGMP + H+  (cytosol)
   Genes: SCU_RS06175 and SCU_RS06175
   MetaNetX MNXR1527

Genes: SCU_RS03965, SCU_RS15755, SCU_RS09450, 1157377.3.238_17.peg, SCU_RS04555, SCU_RS14870, SCU_RS14985, 1157377.3.78.peg, SCU_RS09085, SCU_RS06520, SCU_RS10705, SCU_RS04305, SCU_RS06175, SCU_RS16715, SCU_RS14525, SCU_RS15300, SCU_RS14335, SCU_RS04370, SCU_RS04365, SCU_RS04315, 1157377.3.2078.peg, 1157377.3.4_17.peg, SCU_RS12570, SCU_RS14405, 1157377.3.183_19.peg, 1157377.3.1830_19.peg, SCU_RS07860, 1157377.3.890_16.peg, SCU_RS05485, SCU_RS05490, SCU_RS10415, SCU_RS05495, SCU_RS15250, 1157377.3.1469_20.peg, 1157377.3.2049_15.peg